# Metabolic pathways - Erwinia amylovora CFBP1430 (part 5 of 8)
KEGG pathway eam01100
Organism: Erwinia amylovora CFBP1430 (Prokaryotes > Bacteria > Enterobacteria > Erwinia)
Derived from the reference map by orthology, which does not show that the pathway is active here.

Und-P-alpha-L-Ara4N biosynthesis, UDP-Glc => UDP-L-Ara4FN => Und-P-alpha-L-Ara4N (module M00761, partly present):
Step 3: UDP-L-Ara4O <=> UDP-L-Ara4N. UDP-L-Ara4O + L-Glutamate <=> UDP-L-Ara4N + 2-Oxoglutarate (R07659, EC 2.6.1.87). Catalysed by UDP-4-amino-4-deoxy-L-arabinose-oxoglutarate aminotransferase: yfbE (EAMY_1084).
Step 4: UDP-L-Ara4N <=> UDP-L-Ara4FN. 10-Formyltetrahydrofolate + UDP-L-Ara4N <=> Tetrahydrofolate + UDP-L-Ara4FN (R07660, EC 2.1.2.13). Catalysed by UDP-4-amino-4-deoxy-L-arabinose formyltransferase / UDP-glucuronic acid dehydrogenase (UDP-4-keto-hexauronic acid decarboxylating): yfbG.
Step 5: UDP-L-Ara4FN <=> Undecaprenyl phosphate alpha-L-Ara4FN. Reaction R07661. No gene is listed for this step.
Step 6: Undecaprenyl phosphate alpha-L-Ara4FN <=> Undecaprenyl phosphate alpha-L-Ara4N. Undecaprenyl phosphate alpha-L-Ara4FN + H2O <=> Undecaprenyl phosphate alpha-L-Ara4N + Formate (R07662, EC 3.5.1.-). Catalysed by undecaprenyl phosphate-alpha-L-ara4FN deformylase: yfbH (EAMY_1086).

Purine degradation, xanthine => urea (module M00546, partly present):
Step 1: Xanthine <=> Urate. Reaction R02103 or R02107. No gene is listed for this step.
Step 2: Urate <=> 5-Hydroxyisourate. Urate + NADH + H+ + Oxygen <=> 5-Hydroxyisourate + NAD+ + H2O (R09514, EC 1.14.13.113). Catalysed by FAD-dependent urate hydroxylase: EAMY_1750.
Step 3: 5-Hydroxyisourate <=> 5-Hydroxy-2-oxo-4-ureido-2,5-dihydro-1H-imidazole-5-carboxylate. 5-Hydroxyisourate + H2O <=> 5-Hydroxy-2-oxo-4-ureido-2,5-dihydro-1H-imidazole-5-carboxylate (R06601, EC 3.5.2.17). Catalysed by 5-hydroxyisourate hydrolase: pucM (EAMY_0867).
Step 4: 5-Hydroxy-2-oxo-4-ureido-2,5-dihydro-1H-imidazole-5-carboxylate <=> (S)-Allantoin. 5-Hydroxy-2-oxo-4-ureido-2,5-dihydro-1H-imidazole-5-carboxylate <=> (S)-Allantoin + CO2 (R06604, EC 4.1.1.97). Catalysed by 2-oxo-4-hydroxy-4-carboxy-5-ureidoimidazoline decarboxylase: EAMY_0866.
Step 5: (S)-Allantoin <=> Allantoate. (S)-Allantoin + H2O <=> Allantoate (R02425, EC 3.5.2.5). Catalysed by allantoinase: EAMY_0848.
Step 6: Allantoate <=> Urea. Reaction R02422. No gene is listed for this step.

Adenine ribonucleotide degradation, AMP => Urate (module M00958, partly present):
Step 1: AMP <=> IMP. Reaction R00181. No gene is listed for this step.
Step 2: IMP <=> Inosine. IMP + H2O <=> Inosine + Orthophosphate (R01126, EC 3.1.3.5). Catalysed by 5'-nucleotidase: nagD (EAMY_1140); 5'/3'-nucleotidase: surE (EAMY_0762); 5'-nucleotidase / UDP-sugar diphosphatase: ushA (EAMY_1032).
Step 3: From the substrate of step 1: AMP <=> Adenosine. AMP + H2O <=> Adenosine + Orthophosphate (R00183, EC 3.1.3.5). Catalysed by 5'-nucleotidase: nagD; 5'/3'-nucleotidase: surE; 5'-nucleotidase / UDP-sugar diphosphatase: ushA.
Step 4: Adenosine <=> Inosine. Adenosine + H2O <=> Inosine + Ammonia (R01560, EC 3.5.4.4). Catalysed by adenosine deaminase: add (EAMY_1732); purine-nucleoside/S-methyl-5'-thioadenosine phosphorylase / adenosine deaminase: yfiH.
Step 5: Inosine <=> Hypoxanthine. Inosine + Orthophosphate <=> Hypoxanthine + alpha-D-Ribose 1-phosphate (R01863, EC 2.4.2.1). Catalysed by purine-nucleoside phosphorylase: deoD (EAMY_2978); purine-nucleoside/S-methyl-5'-thioadenosine phosphorylase / adenosine deaminase: yfiH; purine/pyrimidine-nucleoside phosphorylase: yaiE (EAMY_0925).
Step 6: Hypoxanthine <=> Xanthine. Reaction R01768 or R01769. No gene is listed for this step.
Step 7: Xanthine <=> Urate. Reaction R02103 or R02107. No gene is listed for this step.

GABA (gamma-Aminobutyrate) shunt (module M00027, partly present):
Step 1: L-Glutamate <=> 4-Aminobutanoate. Reaction R00261. No gene is listed for this step.
Step 2: 4-Aminobutanoate <=> Succinate semialdehyde. 4-Aminobutanoate + 2-Oxoglutarate <=> Succinate semialdehyde + L-Glutamate (R01648, EC 2.6.1.19). Catalysed by 4-aminobutyrate aminotransferase: goaG (EAMY_2391).
Step 3: Succinate semialdehyde <=> Succinate. Succinate semialdehyde + NAD+ + H2O <=> Succinate + NADH + H+ (R00713, EC 1.2.1.16, 1.2.1.24). Catalysed by succinate-semialdehyde dehydrogenase / glutarate-semialdehyde dehydrogenase: gabD (EAMY_1404); succinate-semialdehyde dehydrogenase: aldD (EAMY_3719). Alternatively: Succinate semialdehyde + NADP+ + H2O <=> Succinate + NADPH + H+ (R00714, EC 1.2.1.16, 1.2.1.79). Catalysed by succinate-semialdehyde dehydrogenase / glutarate-semialdehyde dehydrogenase: gabD; succinate-semialdehyde dehydrogenase: aldD.

C1-unit interconversion, prokaryotes (module M00140, partly present):
Step 1: Tetrahydrofolate <=> 5,10-Methylenetetrahydrofolate. 5,10-Methylenetetrahydrofolate + Glycine + H2O <=> Tetrahydrofolate + L-Serine (R00945, EC 2.1.2.1). Catalysed by glycine hydroxymethyltransferase: glyA (EAMY_2604).
Step 2: 5,10-Methylenetetrahydrofolate <=> 5,10-Methenyltetrahydrofolate. 5,10-Methylenetetrahydrofolate + NADP+ <=> 5,10-Methenyltetrahydrofolate + NADPH (R01220, EC 1.5.1.5). Catalysed by methylenetetrahydrofolate dehydrogenase (NADP+) / methenyltetrahydrofolate cyclohydrolase: folD (EAMY_1056).
Step 3: 5,10-Methenyltetrahydrofolate <=> 10-Formyltetrahydrofolate. 5,10-Methenyltetrahydrofolate + H2O <=> 10-Formyltetrahydrofolate + H+ (R01655, EC 3.5.4.9). Catalysed by methylenetetrahydrofolate dehydrogenase (NADP+) / methenyltetrahydrofolate cyclohydrolase: folD.
Step 4: 10-Formyltetrahydrofolate <=> Tetrahydrofolate. Reaction R00943. No gene is listed for this step.

NAD biosynthesis, aspartate => quinolinate => NAD (module M00115, partly present):
Step 1: L-Aspartate <=> Iminoaspartate. Reaction R00481 or R07410 or R07407. No gene is listed for this step.
Step 2: Iminoaspartate <=> Quinolinate. Quinolinate + 2 H2O + Orthophosphate <=> Iminoaspartate + Glycerone phosphate (R04292, EC 2.5.1.72). Catalysed by quinolinate synthase: nadA (EAMY_1181).
Step 3: Quinolinate <=> Nicotinate D-ribonucleotide. Reaction R03348. No gene is listed for this step.
Step 4: Nicotinate D-ribonucleotide <=> Deamino-NAD+. ATP + Nicotinate D-ribonucleotide <=> Diphosphate + Deamino-NAD+ (R03005, EC 2.7.7.1, 2.7.7.18). Catalysed by nicotinate-nucleotide adenylyltransferase: nadD (EAMY_1121); HTH-type transcriptional regulator, transcriptional repressor of NAD biosynthesis genes: nadR (EAMY_2973).
Step 5: Deamino-NAD+ <=> NAD+. ATP + Deamino-NAD+ + Ammonia <=> AMP + Diphosphate + NAD+ (R00189, EC 6.3.1.5). Catalysed by NAD+ synthase: nadE (EAMY_1635).

Isoleucine biosynthesis, pyruvate => 2-oxobutanoate (module M00535, partly present):
Step 1: Pyruvate <=> (R)-2-Methylmalate. Reaction R07399. No gene is listed for this step.
Step 2: (R)-2-Methylmalate <=> 2-Methylmaleate. (R)-2-Methylmalate <=> 2-Methylmaleate + H2O (R03896, EC 4.2.1.35). Catalysed by 3-isopropylmalate/(R)-2-methylmalate dehydratase large subunit: leuC; 3-isopropylmalate/(R)-2-methylmalate dehydratase small subunit: leuD.
Step 3: 2-Methylmaleate <=> D-erythro-3-Methylmalate. 2-Methylmaleate + H2O <=> D-erythro-3-Methylmalate (R03898, EC 4.2.1.35). Catalysed by 3-isopropylmalate/(R)-2-methylmalate dehydratase large subunit: leuC; 3-isopropylmalate/(R)-2-methylmalate dehydratase small subunit: leuD.
Step 4: D-erythro-3-Methylmalate <=> 2-Oxobutanoate. 2-Oxobutanoate + CO2 + NADH + H+ <=> D-erythro-3-Methylmalate + NAD+ (R00994, EC 1.1.1.85). Catalysed by 3-isopropylmalate dehydrogenase: leuB.

Cysteine biosynthesis, methionine => cysteine (module M00609, partly present):
Step 1: L-Methionine <=> S-Adenosyl-L-methionine. Reaction R00177 (metK), as in step 1 of module M00034.
Step 2: S-Adenosyl-L-methionine <=> S-Adenosyl-L-homocysteine. Reaction R10404. No gene is listed for this step.
Step 3: S-Adenosyl-L-homocysteine <=> S-Ribosyl-L-homocysteine. S-Adenosyl-L-homocysteine + H2O <=> S-Ribosyl-L-homocysteine + Adenine (R00194, EC 3.2.2.9). Catalysed by adenosylhomocysteine nucleosidase: pfs.
Step 4: S-Ribosyl-L-homocysteine <=> L-Homocysteine. S-Ribosyl-L-homocysteine <=> (S)-4,5-Dihydroxypentane-2,3-dione + L-Homocysteine (R01291, EC 4.4.1.21). Catalysed by S-ribosylhomocysteine lyase: luxS (EAMY_0812).
Step 5: L-Homocysteine <=> L-Cystathionine. Reaction R10305. No gene is listed for this step.
Step 6: L-Cystathionine <=> L-Cysteine. Reaction R01001. No gene is listed for this step.

Guanine ribonucleotide degradation, GMP => Urate (module M00959, partly present):
Step 1: GMP <=> Guanosine. GMP + H2O <=> Guanosine + Orthophosphate (R01227, EC 3.1.3.5). Catalysed by 5'-nucleotidase: nagD; 5'/3'-nucleotidase: surE; 5'-nucleotidase / UDP-sugar diphosphatase: ushA.
Step 2: Guanosine <=> Guanine. Guanosine + Orthophosphate <=> Guanine + alpha-D-Ribose 1-phosphate (R02147, EC 2.4.2.1). Catalysed by purine-nucleoside phosphorylase: deoD; purine-nucleoside/S-methyl-5'-thioadenosine phosphorylase / adenosine deaminase: yfiH; purine/pyrimidine-nucleoside phosphorylase: yaiE.
Step 3: Guanine <=> Xanthine. Guanine + H2O <=> Xanthine + Ammonia (R01676, EC 3.5.4.3). Catalysed by guanine deaminase: ygfP (EAMY_1748).
Step 4: Xanthine <=> Urate. Reaction R02103 or R02107. No gene is listed for this step.

GDP-DDmanHep biosynthesis, sedoheptulose-7P => GDP-DDmanHep (module M01028, partly present):
Step 1: Sedoheptulose 7-phosphate <=> D-glycero-alpha-D-manno-Heptose 7-phosphate (R09769, EC 5.3.1.28). Catalysed by D-sedoheptulose 7-phosphate isomerase: gmhA.
Step 2: D-glycero-alpha-D-manno-Heptose 7-phosphate <=> D-glycero-alpha-D-manno-Heptose 1,7-bisphosphate. Reaction R09770. No gene is listed for this step.
Step 3: D-glycero-alpha-D-manno-Heptose 1,7-bisphosphate <=> D-glycero-alpha-D-manno-Heptose 1-phosphate. D-glycero-alpha-D-manno-Heptose 1,7-bisphosphate + H2O <=> D-glycero-alpha-D-manno-Heptose 1-phosphate + Orthophosphate (R09771, EC 3.1.3.83). Catalysed by D-glycero-D-manno-heptose 1,7-bisphosphate phosphatase: yaeD.
Step 4: D-glycero-alpha-D-manno-Heptose 1-phosphate <=> GDP-D-glycero-alpha-D-manno-heptose. Reaction R09772. No gene is listed for this step.

Further reactions:
- 3-Oxopropanoate <=> 3-Hydroxypropanoate. 3-Hydroxypropanoate + NADP+ <=> 3-Oxopropanoate + NADPH + H+ (R09289, EC 1.1.1.-). Catalysed by 3-hydroxy acid dehydrogenase / malonic semialdehyde reductase: ydfG (EAMY_1746).
- 3-Hydroxypropionyl-CoA <=> Propenoyl-CoA. 3-Hydroxypropionyl-CoA <=> Propenoyl-CoA + H2O (R03045, EC 4.2.1.17). Catalysed by 3-hydroxyacyl-CoA dehydrogenase / enoyl-CoA hydratase / 3-hydroxybutyryl-CoA epimerase: fadJ; 3-hydroxyacyl-CoA dehydrogenase / enoyl-CoA hydratase / 3-hydroxybutyryl-CoA epimerase / enoyl-CoA isomerase: fadB.
- Propenoyl-CoA <=> Propanoyl-CoA. Propanoyl-CoA + NADP+ <=> Propenoyl-CoA + NADPH + H+ (R00919, EC 1.3.1.-). Catalysed by acrylyl-CoA reductase (NADPH): yhdH (EAMY_0281).
- Acetaldehyde <=> Acetyl-CoA. Acetaldehyde + CoA + NAD+ <=> Acetyl-CoA + NADH + H+ (R00228, EC 1.2.1.10). Catalysed by acetaldehyde dehydrogenase / alcohol dehydrogenase: adhE3 (EAMY_1942).
- 3-Oxo-OPC8-CoA <=> OPC6-CoA. OPC6-CoA + Acetyl-CoA <=> CoA + 3-Oxo-OPC8-CoA (R07891, EC 2.3.1.16). Catalysed by acetyl-CoA acyltransferase: fadA, fadI.
- 3-Oxo-OPC6-CoA <=> OPC4-CoA. OPC4-CoA + Acetyl-CoA <=> CoA + 3-Oxo-OPC6-CoA (R07895, EC 2.3.1.16). Catalysed by acetyl-CoA acyltransferase: fadA, fadI.
- 3-Oxo-OPC4-CoA <=> (+)-7-Isojasmonic acid CoA. (+)-7-Isojasmonic acid CoA + Acetyl-CoA <=> CoA + 3-Oxo-OPC4-CoA (R07899, EC 2.3.1.16). Catalysed by acetyl-CoA acyltransferase: fadA, fadI.
- 2-Oxoglutarate <=> L-Glutamate. L-Glutamate + NADP+ + H2O <=> 2-Oxoglutarate + Ammonia + NADPH + H+ (R00248, EC 1.4.1.13, 1.4.1.3). Catalysed by glutamate dehydrogenase (NAD(P)+): gdhA (EAMY_1755); glutamate synthase (NADPH) large chain: gltB (EAMY_0308).
- D-Erythrose 4-phosphate + Glycerone phosphate <=> Sedoheptulose 1,7-bisphosphate. Sedoheptulose 1,7-bisphosphate <=> Glycerone phosphate + D-Erythrose 4-phosphate (R01829, EC 4.1.2.13). Catalysed by fructose-bisphosphate aldolase, class II: fba.
- trans-Anhydromevalonate 5-phosphate <=> Isopentenyl phosphate. trans-Anhydromevalonate 5-phosphate <=> Isopentenyl phosphate + CO2 (R12895, EC 4.1.1.126). Catalysed by flavin prenyltransferase: ubiX.
- 5-Oxopentanoate <=> Glutarate. 5-Oxopentanoate + NAD+ + H2O <=> Glutarate + NADH + H+ (R02401, EC 1.2.1.20). Catalysed by succinate-semialdehyde dehydrogenase / glutarate-semialdehyde dehydrogenase: gabD.
- Delta1-Piperideine-2-carboxylate <=> L-Pipecolate. L-Pipecolate + NADP+ <=> Delta1-Piperideine-2-carboxylate + NADPH + H+ (R02203, EC 1.5.1.21). Catalysed by delta1-piperideine-2-carboxylate reductase: EAMY_2586.
- 2-Oxoadipate <=> (R)-2-Hydroxyglutarate. 2-Oxoadipate + Oxygen <=> (R)-2-Hydroxyglutarate + CO2 (R13011, EC 1.13.11.93). Catalysed by 2-oxoadipate dioxygenase/decarboxylase: ydcJ (EAMY_3251).
- (R)-2-Hydroxyglutarate <=> 2-Oxoglutarate (R13036, EC 1.1.-.-). Catalysed by (R)-2-hydroxyglutarate dehydrogenase: ydiJ (EAMY_1673).
- Hydroxypyruvate <=> D-Glycerate. D-Glycerate + NAD+ <=> Hydroxypyruvate + NADH + H+ (R01388, EC 1.1.1.81). Catalysed by glyoxylate/hydroxypyruvate/2-ketogluconate reductase: yiaE (EAMY_3667).
- D-Glycerate <=> 2-Phospho-D-glycerate. D-Glycerate + ATP <=> 2-Phospho-D-glycerate + ADP (R08572, EC 2.7.1.165). Catalysed by glycerate 2-kinase: glxK (EAMY_0732).
- 2-Phosphoglycolate <=> Glycolate. 2-Phosphoglycolate + H2O <=> Glycolate + Orthophosphate (R01334, EC 3.1.3.18). Catalysed by phosphoglycolate phosphatase: gph (EAMY_3426).
- Hydroxypyruvate <=> D-Glycerate. D-Glycerate + NADP+ <=> Hydroxypyruvate + NADPH + H+ (R01392, EC 1.1.1.79, 1.1.1.81). Catalysed by glyoxylate/hydroxypyruvate/2-ketogluconate reductase: yiaE.
- Uridine <=> alpha-D-Ribose 1-phosphate. Uridine + Orthophosphate <=> Uracil + alpha-D-Ribose 1-phosphate (R01876, EC 2.4.2.2, 2.4.2.3). Catalysed by uridine phosphorylase: udp (EAMY_0210); purine/pyrimidine-nucleoside phosphorylase: yaiE.
- Demethylmenaquinol <=> Menaquinol. Demethylmenaquinol + S-Adenosyl-L-methionine <=> Menaquinol + S-Adenosyl-L-homocysteine (R09736, EC 2.1.1.163). Catalysed by demethylmenaquinone methyltransferase / 2-methoxy-6-polyprenyl-1,4-benzoquinol methylase: ubiE.
- 5-Carboxy-2-pentenoyl-CoA <=> (3S)-3-Hydroxyadipyl-CoA. 5-Carboxy-2-pentenoyl-CoA + H2O <=> (3S)-3-Hydroxyadipyl-CoA (R06942, EC 4.2.1.17). Catalysed by 3-hydroxyacyl-CoA dehydrogenase / enoyl-CoA hydratase / 3-hydroxybutyryl-CoA epimerase: fadJ; 3-hydroxyacyl-CoA dehydrogenase / enoyl-CoA hydratase / 3-hydroxybutyryl-CoA epimerase / enoyl-CoA isomerase: fadB.
- (3S)-3-Hydroxyadipyl-CoA <=> 3-Oxoadipyl-CoA. (3S)-3-Hydroxyadipyl-CoA + NAD+ <=> 3-Oxoadipyl-CoA + NADH + H+ (R06941, EC 1.1.1.35). Catalysed by 3-hydroxyacyl-CoA dehydrogenase / enoyl-CoA hydratase / 3-hydroxybutyryl-CoA epimerase: fadJ; 3-hydroxyacyl-CoA dehydrogenase / enoyl-CoA hydratase / 3-hydroxybutyryl-CoA epimerase / enoyl-CoA isomerase: fadB.
- 3-Oxoadipyl-CoA <=> Succinyl-CoA. Succinyl-CoA + Acetyl-CoA <=> CoA + 3-Oxoadipyl-CoA (R00829, EC 2.3.1.16). Catalysed by acetyl-CoA acyltransferase: fadA, fadI.
- 3,4-Dihydroxy-L-phenylalanine <=> 4,5-seco-Dopa. 3,4-Dihydroxy-L-phenylalanine + Oxygen <=> 4,5-seco-Dopa (R08836, EC 1.13.11.-). Catalysed by 4,5-DOPA dioxygenase extradiol: ygiD (EAMY_0430).
- Coproporphyrin III <=> Fe-coproporphyrin III. Fe-coproporphyrin III + 2 H+ <=> Coproporphyrin III + Fe2+ (R11329, EC 4.99.1.9). Catalysed by protoporphyrin/coproporphyrin ferrochelatase: hemH.
- (Z)-But-2-ene-1,2,3-tricarboxylate <=> (2S,3R)-3-Hydroxybutane-1,2,3-tricarboxylate. (2S,3R)-3-Hydroxybutane-1,2,3-tricarboxylate <=> (Z)-But-2-ene-1,2,3-tricarboxylate + H2O (R04425, EC 4.2.1.99). Catalysed by aconitate hydratase 2 / 2-methylisocitrate dehydratase: acnB; aconitate hydratase A / 2-methylisocitrate dehydratase: acnA.
- L-Leucine <=> 4-Methyl-2-oxopentanoate. L-Leucine + 2-Oxoglutarate <=> 4-Methyl-2-oxopentanoate + L-Glutamate (R01090, EC 2.6.1.42). Catalysed by branched-chain amino acid aminotransferase: ilvE1, ilvE3.
- Oxaloacetate <=> L-Aspartate. L-Aspartate + 2-Oxoglutarate <=> Oxaloacetate + L-Glutamate (R00355, EC 2.6.1.1). Catalysed by aspartate aminotransferase: aspC.
- Pyruvate <=> L-Alanine. L-Alanine + 2-Oxoglutarate <=> Pyruvate + L-Glutamate (R00258, EC 2.6.1.2). Catalysed by alanine-synthesizing transaminase: aat3 (EAMY_2376).
- N-Acetyl-L-citrulline <=> L-Citrulline. N-Acetyl-L-citrulline + H2O <=> Acetate + L-Citrulline (R09107, EC 3.5.1.16). Catalysed by acetylornithine deacetylase: argE.
- Anthraniloyl-CoA <=> 2-Methylquinolin-4-ol. Anthraniloyl-CoA + 2 Malonyl-CoA <=> 2-Methylquinolin-4-ol + 3 CO2 + 3 CoA (R12049, EC 2.3.1.-). Catalysed by acyl carrier protein: EAMY_0796, acpP (EAMY_1475), EAMY_1595.
- Indoleglycerol phosphate <=> Indole. Indoleglycerol phosphate <=> Indole + D-Glyceraldehyde 3-phosphate (R02340, EC 4.2.1.20). Catalysed by tryptophan synthase alpha chain: trpA; tryptophan synthase beta chain: trpB.
- Acetate <=> Acetyl-CoA. ATP + Acetate + CoA <=> AMP + Diphosphate + Acetyl-CoA (R00235, EC 6.2.1.1). Catalysed by acetyl-CoA synthetase: acs (EAMY_3275).
- L-Gulonate <=> L-Gulono-1,4-lactone. L-Gulono-1,4-lactone + H2O <=> L-Gulonate (R02933, EC 3.1.1.17). Catalysed by gluconolactonase: gnl (EAMY_3566).
- 5,10-Methylenetetrahydrofolate <=> 5-Methyltetrahydrofolate. 5-Methyltetrahydrofolate + NAD+ <=> 5,10-Methylenetetrahydrofolate + NADH + H+ (R07168, EC 1.5.1.54). Catalysed by methylenetetrahydrofolate reductase (NADH): metF (EAMY_0141).
- 2-Dehydro-3-deoxy-D-gluconate <=> 2-Dehydro-3-deoxy-6-phospho-D-gluconate. ATP + 2-Dehydro-3-deoxy-D-gluconate <=> ADP + 2-Dehydro-3-deoxy-6-phospho-D-gluconate (R01541, EC 2.7.1.45). Catalysed by 2-dehydro-3-deoxygluconokinase: kdgK (EAMY_3665).
- L-Lysine <=> Cadaverine. L-Lysine <=> Cadaverine + CO2 (R00462, EC 4.1.1.18). Catalysed by lysine decarboxylase: cadA (EAMY_2742); lysine decarboxylase: dfoJ (EAMY_3238).
- Thiamin monophosphate <=> Thiamine. Thiamin monophosphate + H2O <=> Thiamine + Orthophosphate (R02135, EC 3.1.3.1, 3.1.3.100). Catalysed by alkaline phosphatase: phoA; ribosome biogenesis GTPase / thiamine phosphate phosphatase: yjeQ (EAMY_3168).
- L-Threonine <=> 2-Oxobutanoate. L-Threonine <=> 2-Oxobutanoate + Ammonia (R00996, EC 4.3.1.19). Catalysed by threonine dehydratase: ilvA (EAMY_0162).
- (Gal)1 (GlcNAc)2 (S)1 <=> (Gal)1 (GlcNAc)1 (S)1. G13074 + H2O <=> G01391 + N-Acetyl-D-glucosamine (R07809, EC 3.2.1.52). Catalysed by hexosaminidase: nahA (EAMY_0363).
- (Gal)1 (GlcNAc)2 (S)2 <=> (Gal)1 (GlcNAc)1 (S)1. G13073 + H2O <=> G01391 + N-Acetyl-D-glucosamine 6-sulfate (R07810, EC 3.2.1.52). Catalysed by hexosaminidase: nahA.
- 7,8-Dihydroneopterin 3'-triphosphate <=> 6-Pyruvoyltetrahydropterin. 7,8-Dihydroneopterin 3'-triphosphate <=> 6-Pyruvoyltetrahydropterin + Triphosphate (R04286, EC 4.2.3.12). Catalysed by 6-pyruvoyltetrahydropterin/6-carboxytetrahydropterin synthase: ygcM.
- Ammonia <=> L-Glutamine. ATP + L-Glutamate + Ammonia <=> ADP + Orthophosphate + L-Glutamine (R00253, EC 6.3.1.2). Catalysed by glutamine synthetase: glnA (EAMY_0036).
- (2R)-3-Sulfolactate <=> 3-Sulfopyruvate. (2R)-3-Sulfolactate + NAD+ <=> 3-Sulfopyruvate + NADH + H+ (R07136, EC 1.1.1.37). Catalysed by malate dehydrogenase: mdh.
- L-Aspartate 4-semialdehyde <=> L-2,4-Diaminobutanoate. L-Glutamate + L-Aspartate 4-semialdehyde <=> 2-Oxoglutarate + L-2,4-Diaminobutanoate (R06977, EC 2.6.1.76). Catalysed by diaminobutyrate-2-oxoglutarate transaminase: dat (EAMY_0465).
- 3-Oxopropanoate <=> Acetyl-CoA. 3-Oxopropanoate + CoA + NAD+ <=> Acetyl-CoA + CO2 + NADH + H+ (R00705, EC 1.2.1.18, 1.2.1.27). Catalysed by malonate-semialdehyde dehydrogenase (acetylating) / methylmalonate-semialdehyde dehydrogenase: mmsA (EAMY_3514).
- 3-Oxopropanoate <=> Acetyl-CoA. 3-Oxopropanoate + CoA + NADP+ <=> Acetyl-CoA + CO2 + NADPH + H+ (R00706, EC 1.2.1.18). Catalysed by malonate-semialdehyde dehydrogenase (acetylating) / methylmalonate-semialdehyde dehydrogenase: mmsA.
- O-Phospho-L-homoserine <=> L-Threonine. O-Phospho-L-homoserine + H2O <=> L-Threonine + Orthophosphate (R01466, EC 4.2.3.1). Catalysed by threonine synthase: thrC (EAMY_2949).
- Reduced FMN <=> FMN. Reduced FMN + NAD+ <=> FMN + NADH + H+ (R05705, EC 1.5.1.41). Catalysed by NAD(P)H-flavin reductase: ubiB (EAMY_0221).
- L-Ribulose 5-phosphate <=> D-Xylulose 5-phosphate (R05850, EC 5.1.3.4). Catalysed by L-ribulose-5-phosphate 4-epimerase: araD (EAMY_1894).
- 1-Dephospho-KDO2-lipid A <=> 1-PEtN-KDO2-lipid A. Phosphatidylethanolamine + 1-Dephospho-KDO2-lipid A <=> Diacylglycerol + 1-PEtN-KDO2-lipid A (R12202, EC 2.7.8.43). Catalysed by lipid A ethanolaminephosphotransferase: yjdB (EAMY_1696).
- L-Serine <=> Pyruvate. L-Serine <=> Pyruvate + Ammonia (R00220, EC 4.3.1.17, 4.3.1.19). Catalysed by L-serine dehydratase: sdaA (EAMY_2012); threonine dehydratase: ilvA.
- 8-Amino-7-(carboxyamino)nonanoate <=> Dethiobiotin. 8-Amino-7-(carboxyamino)nonanoate + ATP <=> Dethiobiotin + ADP + Orthophosphate (R12934, EC 6.3.3.3). Catalysed by dethiobiotin synthetase: bioD, ynfK.
- Decaprenol phosphate + UDP-N-acetyl-D-glucosamine <=> GlcNAc-pyrophosphoryldecaprenol. UDP-N-acetyl-D-glucosamine + Decaprenol phosphate <=> UMP + GlcNAc-pyrophosphoryldecaprenol (R12075, EC 2.7.8.35). Catalysed by UDP-GlcNAc:undecaprenyl-phosphate/decaprenyl-phosphate GlcNAc-1-phosphate transferase: wecA (EAMY_0171).
- S-Adenosyl-L-methionine <=> S-Adenosyl-L-homocysteine. S-Adenosyl-L-methionine + DNA cytosine <=> S-Adenosyl-L-homocysteine + 5-Methylcytosine in DNA (R04858, EC 2.1.1.37). Catalysed by DNA (cytosine-5)-methyltransferase 1: dcm1 (EAMY_0063), dcm3 (EAMY_2153).
- 1D-myo-Inositol 3-phosphate <=> myo-Inositol. 1D-myo-Inositol 3-phosphate + H2O <=> myo-Inositol + Orthophosphate (R01187, EC 3.1.3.25). Catalysed by myo-inositol-1(or 4)-monophosphatase: suhB (EAMY_2600).
- L-Arginine <=> Guanidinoacetate. L-Arginine + Glycine <=> L-Ornithine + Guanidinoacetate (R00565, EC 2.1.4.1). Catalysed by glycine amidinotransferase: hsvA (EAMY_0520).
- sn-Glycerol 3-phosphate <=> 1-Acyl-sn-glycerol 3-phosphate. sn-Glycerol 3-phosphate + Acyl-CoA <=> 1-Acyl-sn-glycerol 3-phosphate + CoA (R00851, EC 2.3.1.15). Catalysed by glycerol-3-phosphate O-acyltransferase: plsB (EAMY_3329).
- 1-Acyl-sn-glycerol 3-phosphate <=> Phosphatidate. Phosphatidate + CoA <=> 1-Acyl-sn-glycerol 3-phosphate + Acyl-CoA (R02241, EC 2.3.1.51). Catalysed by 1-acyl-sn-glycerol-3-phosphate acyltransferase: plsC (EAMY_0460).
- (S)-1-Pyrroline-5-carboxylate <=> L-Proline. L-Proline + NAD+ <=> (S)-1-Pyrroline-5-carboxylate + NADH + H+ (R01248, EC 1.5.1.2). Catalysed by pyrroline-5-carboxylate reductase: proC.
- L-Lysine <=> N6-Hydroxy-L-lysine. L-Lysine + Oxygen + NADPH + H+ <=> N6-Hydroxy-L-lysine + NADP+ + H2O (R00448, EC 1.14.13.59). Catalysed by lysine N6-hydroxylase: dfoA (EAMY_3239).
- 1,6-Anhydro-N-acetyl-beta-muramate <=> N-Acetylmuramic acid 6-phosphate. ATP + 1,6-Anhydro-N-acetyl-beta-muramate + H2O <=> ADP + N-Acetylmuramic acid 6-phosphate (R12755, EC 2.7.1.170). Catalysed by anhydro-N-acetylmuramic acid kinase: ydhH (EAMY_1704).
- dTDP-4-amino-4,6-dideoxy-D-glucose <=> dTDP-4-acetamido-4,6-dideoxy-D-glucose. Acetyl-CoA + dTDP-4-amino-4,6-dideoxy-D-glucose <=> CoA + dTDP-4-acetamido-4,6-dideoxy-D-glucose (R10174, EC 2.3.1.209). Catalysed by dTDP-4-amino-4,6-dideoxy-D-glucose acyltransferase: vioB (EAMY_2679).
- Prephenate <=> L-Arogenate. Oxaloacetate + L-Arogenate <=> L-Aspartate + Prephenate (R01731, EC 2.6.1.57). Catalysed by aromatic-amino-acid transaminase: tyrB.
- alpha-D-Glucose 6-phosphate <=> D-Glucose 1-phosphate. D-Glucose 1-phosphate <=> alpha-D-Glucose 6-phosphate (R00959, EC 5.4.2.2). Catalysed by phosphoglucomutase: pgm.
- Pectate <=> Digalacturonate. Pectate + H2O <=> Digalacturonate + Pectate (R02360, EC 3.2.1.15). Catalysed by polygalacturonase: pglA (EAMY_2178).
- L-Arogenate <=> L-Phenylalanine. L-Arogenate <=> L-Phenylalanine + H2O + CO2 (R00691, EC 4.2.1.51, 4.2.1.91). Catalysed by cyclohexadienyl dehydratase: pheC; chorismate mutase / prephenate dehydratase: pheA.
- N-Acetyl-D-glucosamine <=> N-Acetyl-D-glucosamine 6-phosphate. ATP + N-Acetyl-D-glucosamine <=> ADP + N-Acetyl-D-glucosamine 6-phosphate (R01201, EC 2.7.1.59). Catalysed by N-acetylglucosamine kinase: ycfX (EAMY_1525).
- L-Ornithine <=> Putrescine. L-Ornithine <=> Putrescine + CO2 (R00670, EC 4.1.1.17). Catalysed by ornithine decarboxylase: speC (EAMY_0578).
- UDP-alpha-D-galactose <=> UDP-alpha-D-galactofuranose (R00505, EC 5.4.99.9). Catalysed by UDP-galactopyranose mutase: glf (EAMY_2233).
- Hexadecanoic acid <=> Palmitoyl-CoA. ATP + Hexadecanoic acid + CoA <=> AMP + Palmitoyl-CoA + Diphosphate (R01280, EC 6.2.1.3). Catalysed by long-chain-fatty-acid---CoA ligase: fadD1 (EAMY_2004).
- Ubiquinone + NADH + H+ => Ubiquinol + NAD+. Ubiquinone + NADH + H+ + 4 H+ <=> Ubiquinol + NAD+ + 4 H+ (R11945, EC 7.1.1.2). Catalysed by NADH-quinone oxidoreductase subunit A: nuoA (EAMY_2373); NADH-quinone oxidoreductase subunit B: nuoB (EAMY_2372); NADH-quinone oxidoreductase subunit E: nuoE (EAMY_2369); NADH-quinone oxidoreductase subunit F: nuoF (EAMY_2368); NADH-quinone oxidoreductase subunit G: nuoG (EAMY_2367); NADH-quinone oxidoreductase subunit H: nuoH (EAMY_2366); NADH-quinone oxidoreductase subunit I: nuoI (EAMY_2365); NADH-quinone oxidoreductase subunit J: nuoJ (EAMY_2364); NADH-quinone oxidoreductase subunit K: nuoK (EAMY_2363); NADH-quinone oxidoreductase subunit L: nuoL (EAMY_2362); NADH-quinone oxidoreductase subunit M: nuoM (EAMY_2361); NADH-quinone oxidoreductase subunit N: nuoN (EAMY_2360); NADH-quinone oxidoreductase subunit C/D: nuoCD (EAMY_2370).
- D-Ribose 5-phosphate <=> 5-Phospho-alpha-D-ribose 1-diphosphate. ATP + D-Ribose 5-phosphate <=> AMP + 5-Phospho-alpha-D-ribose 1-diphosphate (R01049, EC 2.7.6.1). Catalysed by ribose-phosphate pyrophosphokinase: prsA (EAMY_1603).
- 2-Oxoadipate <=> Glutaryl-CoA. 2-Oxoadipate + CoA + NAD+ <=> Glutaryl-CoA + CO2 + NADH + H+ (R01933, EC 1.2.1.-). Catalysed by dihydrolipoyl dehydrogenase: lpdA; 2-oxoglutarate dehydrogenase E2 component (dihydrolipoamide succinyltransferase): sucB.
- Cadaverine <=> N-Hydroxycadaverine. Cadaverine + FADH2 + Oxygen <=> N-Hydroxycadaverine + FAD + H2O (R13598, EC 1.14.13.-). Catalysed by putrescine/cadaverine/1,3-diaminopropane N-hydroxylase: dfoA.
- Malonyl-[acyl-carrier protein] + Hexadecanoyl-[acp] <=> 3-Oxostearoyl-[acp]. Hexadecanoyl-[acp] + Malonyl-[acyl-carrier protein] <=> 3-Oxostearoyl-[acp] + Acyl-carrier protein + CO2 (R07762, EC 2.3.1.179, 2.3.1.41). Catalysed by 3-oxoacyl-[acyl-carrier-protein] synthase I: fabB; 3-oxoacyl-[acyl-carrier-protein] synthase II: fabF.
- 3-Oxostearoyl-[acp] <=> (3R)-3-Hydroxyoctadecanoyl-[acyl-carrier protein]. 3-Oxostearoyl-[acp] + NADPH + H+ <=> (3R)-3-Hydroxyoctadecanoyl-[acyl-carrier protein] + NADP+ (R07763, EC 1.1.1.100). Catalysed by 3-oxoacyl-[acyl-carrier protein] reductase: fabG.
- (3R)-3-Hydroxyoctadecanoyl-[acyl-carrier protein] <=> (2E)-Octadecenoyl-[acp]. (3R)-3-Hydroxyoctadecanoyl-[acyl-carrier protein] <=> (2E)-Octadecenoyl-[acp] + H2O (R07764, EC 2.3.1.-, 4.2.1.-). Catalysed by 3-hydroxyacyl-[acyl-carrier-protein] dehydratase: fabZ.
- Retinol <=> Retinal. Retinol + NAD+ <=> Retinal + NADH + H+ (R02124, EC 1.1.1.1). Catalysed by S-(hydroxymethyl)glutathione dehydrogenase / alcohol dehydrogenase: adhC1 (EAMY_2294); alcohol dehydrogenase, propanol-preferring: adhP (EAMY_1054).
- CoA <=> Acyl-carrier protein. CoA + Apo-[acyl-carrier protein] <=> Adenosine 3',5'-bisphosphate + Acyl-carrier protein (R01625, EC 2.7.8.7). Catalysed by holo-[acyl-carrier protein] synthase: acpS (EAMY_2618); enterobactin synthetase component D / holo-[acyl-carrier protein] synthase: ybtD (EAMY_2332).
- Acyl-carrier protein <=> Pantetheine 4'-phosphate. Acyl-carrier protein + H2O <=> Pantetheine 4'-phosphate + Apo-[acyl-carrier protein] (R01623, EC 3.1.4.14). Catalysed by acyl carrier protein phosphodiesterase: yajB (EAMY_0948).
- Pantetheine 4'-phosphate <=> Dephospho-CoA. Dephospho-CoA + H2O <=> Pantetheine 4'-phosphate + AMP (R03036, EC 3.6.1.9). Catalysed by nucleoside triphosphate diphosphatase: mazG (EAMY_0736).
- (S)-3-Hydroxybutanoyl-CoA <=> (R)-3-Hydroxybutanoyl-CoA (R03276, EC 5.1.2.3). Catalysed by 3-hydroxyacyl-CoA dehydrogenase / enoyl-CoA hydratase / 3-hydroxybutyryl-CoA epimerase: fadJ; 3-hydroxyacyl-CoA dehydrogenase / enoyl-CoA hydratase / 3-hydroxybutyryl-CoA epimerase / enoyl-CoA isomerase: fadB.
- Crotonoyl-CoA <=> Butanoyl-CoA. Butanoyl-CoA + NAD+ <=> Crotonoyl-CoA + NADH + H+ (R01171, EC 1.3.1.44). Catalysed by enoyl-[acyl-carrier protein] reductase / trans-2-enoyl-CoA reductase (NAD+): EAMY_1757.
- 3-Oxopropanoate <=> beta-Alanine. beta-Alanine + 2-Oxoglutarate <=> 3-Oxopropanoate + L-Glutamate (R00908, EC 2.6.1.19). Catalysed by 4-aminobutyrate aminotransferase: goaG.
- Propanoyl-CoA <=> Propanoyl phosphate. Propanoyl-CoA + Orthophosphate <=> Propanoyl phosphate + CoA (R00921, EC 2.3.1.8). Catalysed by phosphate acetyltransferase: pta.
